Lactobacillus acetotolerans strain UBA5490 (Tjmoutinho/Lactobacillus): Terpenoid backbone biosynthesis
Organism: Lactobacillus acetotolerans
9 reactions and 7 genes.
The model file names no subsystems; reactions are grouped by the subsystem or pathway that their identifiers have in BiGG, VMH, KEGG or MetaCyc, so a group may be only a fragment of its pathway.

1. ATP:(R)-mevalonate 5-phosphotransferase, EC 2.7.1.36
   ATP + Mevalonic acid <=> ADP + H+ + 5-phosphomevalonate  (cytosol)
   Genes: 1600_._24_._peg_._1013

2. ATP:(R)-5-phosphomevalonate phosphotransferase, EC 2.7.4.2
   ATP + H+ + 5-phosphomevalonate <=> ADP + 5-diphosphomevalonate  (cytosol)
   Genes: 1600_._24_._peg_._1015

3. ATP:(R)-5-diphosphomevalonate carboxy-lyase (adding ATP; isopentenyl-diphosphate-forming), EC 4.1.1.33
   ATP + 5-diphosphomevalonate => ADP + Phosphate + CO2 + Isopentenyldiphosphate  (cytosol)
   Genes: 1600_._24_._peg_._1014

4. Isopentenyl-diphosphate delta3-delta2-isomerase, EC 5.3.3.2
   Isopentenyldiphosphate <=> DMAPP  (cytosol)
   Genes: 1600_._24_._peg_._1016

5. Dimethylallyl-diphosphate:isopentenyl-diphosphate, EC 2.5.1.1
   Isopentenyldiphosphate + DMAPP => PPi + H+ + Geranyldiphosphate  (cytosol)
   Genes: 1600_._24_._peg_._362

6. Geranyl-diphosphate:isopentenyl-diphosphate geranyltrans-transferase, EC 2.5.1.10
   Isopentenyldiphosphate + Geranyldiphosphate => PPi + H+ + Farnesyldiphosphate  (cytosol)
   Genes: 1600_._24_._peg_._362 or 1600_._24_._peg_._362

7. Undecaprenyl diphosphate synthase, EC 2.5.1.31
   8 Isopentenyldiphosphate + Farnesyldiphosphate <=> 8 PPi + 8 H+ + Bactoprenyl diphosphate  (cytosol)
   Genes: 1600_._24_._peg_._240

8. (2E,6E)-farnesyl-diphosphate:isopentenyl-diphosphate farnesyltranstransferase (adding 3 isopentenyl units), EC 2.5.1.83
   3 Isopentenyldiphosphate + Farnesyldiphosphate => 3 PPi + 3 H+ + all-trans-Hexaprenyl diphosphate  (cytosol)

9. (R)-Mevalonate:NAD+ oxidoreductase (CoA-acetylating), EC 1.1.1.88
   2 NAD + CoA + Mevalonic acid <=> 2 NADH + 2 H+ + HMG-CoA  (cytosol)
   Genes: 1600_._24_._peg_._104